Amino Acid Metabolism in Plasmodium falciparum 3D7
Subsystem of Plasmodium falciparum 3D7_GCF_000002765.6.faa (wupeng1998/PEAR), a genome-scale metabolic model of Plasmodium falciparum 3D7. It holds 11 reactions.
The model file names no subsystems; reactions are grouped by the subsystem or pathway that their identifiers have in BiGG, VMH, KEGG or MetaCyc, so a group may be only a fragment of its pathway.

reaction | equation | compartment | EC | gene rule | PMID
AMPEP15: Aminopeptidase | H2O + Proline-histidine-glutamine tripeptide -> L-Glutamate + L-Histidine + L-Proline | cytosol | - | - | -
BPNT_1: 3',5'-bisphosphate nucleotidase | H2O + Adenosine 3',5'-bisphosphate -> AMP + Phosphate | cytosol | - | - | -
DDPA_1: 3-deoxy-D-arabino-heptulosonate 7-phosphate synthetase | D-Erythrose 4-phosphate + H2O + Phosphoenolpyruvate -> 2-Dehydro-3-deoxy-D-arabino-heptonate 7-phosphate + Phosphate | cytosol | - | - | -
DHQS_2: 3-dehydroquinate synthase | 2-Dehydro-3-deoxy-D-arabino-heptonate 7-phosphate -> 3-Dehydroquinate + Phosphate | cytosol | - | - | -
PTHRP: Phospho-threonine phosphatase | H2O + L-Threonine O-3-phosphate <-> Phosphate + L-Threonine | cytosol | - | - | -
SHKK_1: Shikimate kinase | ATP + Shikimate -> ADP + Shikimate 5-phosphate + H+ | cytosol | - | - | -
PSCVT_1: 3-phosphoshikimate 1-carboxyvinyltransferase | Phosphoenolpyruvate + Shikimate 5-phosphate <-> 5-O-(1-Carboxyvinyl)-3-phosphoshikimate + Phosphate | cytosol | - | - | -
ASAD_1: Aspartate-semialdehyde dehydrogenase | 4-Phospho-L-aspartate + NADPH + H+ <-> L-Aspartate 4-semialdehyde + NADP+ + Phosphate | cytosol | - | - | -
HISTP_1: Histidinol-phosphatase | H2O + L-Histidinol phosphate -> L-Histidinol + Phosphate | cytosol | - | - | -
PHPYROX: Phenylpyruvate oxidation chemical | O2 + Phenylpyruvate -> Benzaldehyde + H+ + Oxalate | cytosol | - | - | -
PRATPP_1: Phosphoribosyl-ATP pyrophosphatase | H2O + 1-(5-Phosphoribosyl)-ATP -> Diphosphate + 1-(5-Phosphoribosyl)-AMP + H+ | cytosol | - | - | -